Glyoxylate and dicarboxylate metabolism in Clostridium methoxybenzovorans SR3
Subsystem of AGORA 1.03 Clostridium methoxybenzovorans SR3, a genome-scale metabolic model of Clostridium methoxybenzovorans SR3. It holds 13 reactions and 18 genes.

1. Glycoaldehyde:CO2 ligase
   carbon dioxide + glycolaldehyde → proton + 3-hydroxypyruvate  (cytosol)
   Genes: g.209093.CDS.398 or g.209093.CDS.1955 or g.209093.CDS.861 or g.209093.CDS.239

2. lacaldehyde reductase (S-propane-1,2-diol forming), EC 1.1.1.77
   proton + (S)-lactaldehyde + Nicotinamide adenine dinucleotide - reduced ⇌ (S)-propane-1,2-diol + Nicotinamide adenine dinucleotide  (cytosol)
   Genes: g.209093.CDS.2655 or g.209093.CDS.2655

3. Phosphoglycolate Phosphatase, EC 3.1.3.18
   2-phosphonatoglycolate(3-) + Water → glycolate + hydrogenphosphate  (cytosol)
   Genes: g.209093.CDS.3620 or g.209093.CDS.2954

4. Glycolate oxidase, EC 1.1.3.15
   glycolate + O2 → glyoxylate + Hydrogen peroxide  (cytosol)
   Genes: (g.209093.CDS.5868 or g.209093.CDS.177) and unknown gene

5. Glycolate dehydrogenase (NAD), EC 1.1.1.26, 1.1.1.29, 1.1.1.79
   glyoxylate + proton + Nicotinamide adenine dinucleotide - reduced → glycolate + Nicotinamide adenine dinucleotide  (cytosol)
   Genes: (g.209093.CDS.930 and g.209093.CDS.930) or g.209093.CDS.930

6. Glycolate oxidase
   glycolate + Ubiquinone-8 → glyoxylate + Ubiquinol-8  (cytosol)
   Genes: (g.209093.CDS.177 or g.209093.CDS.5868) and unknown genes

7. Glycolate Dehydrogenase (NADP), EC 1.1.1.79
   glyoxylate + proton + Nicotinamide adenine dinucleotide phosphate - reduced → glycolate + Nicotinamide adenine dinucleotide phosphate  (cytosol)
   Genes: g.209093.CDS.930 and g.209093.CDS.930

8. Glycolate oxidase
   glycolate + Menaquinone 8 → glyoxylate + Menaquinol 8  (cytosol)
   Genes: (g.209093.CDS.5868 or g.209093.CDS.177) and unknown genes

9. Glycolate oxidase
   2-Demethylmenaquinone 8 + glycolate → 2-Demethylmenaquinol 8 + glyoxylate  (cytosol)
   Genes: unknown genes and (g.209093.CDS.177 or g.209093.CDS.5868)

10. L(+)-tartrate dehydratase, EC 4.2.1.32
   L-tartrate → Water + Oxaloacetate  (cytosol)
   Genes: g.209093.CDS.5253 or g.209093.CDS.5490

11. tartronate semialdehyde reductase, EC 1.1.1, 1.1.1.60
   2-Hydroxy-3-oxopropanoate + proton + Nicotinamide adenine dinucleotide - reduced ⇌ D-glycerate + Nicotinamide adenine dinucleotide  (cytosol)
   Genes: (g.209093.CDS.4187 or g.209093.CDS.1038 or g.209093.CDS.1435 or g.209093.CDS.4904 or g.209093.CDS.4070) or (g.209093.CDS.1435 or g.209093.CDS.1038 or g.209093.CDS.4187 or g.209093.CDS.4070 or g.209093.CDS.4904)

12. Glycerate Kinase, EC 2.7.1.165, 2.7.1.31
   ATP + D-glycerate → D-Glycerate 2-phosphate + ADP + proton  (cytosol)
   Genes: g.209093.CDS.3493

13. tartronate semialdehyde reductase, NADP
   2-Hydroxy-3-oxopropanoate + proton + Nicotinamide adenine dinucleotide phosphate - reduced → D-glycerate + Nicotinamide adenine dinucleotide phosphate  (cytosol)
   Genes: (g.209093.CDS.4904 or g.209093.CDS.4070 or g.209093.CDS.4187 or g.209093.CDS.1038 or g.209093.CDS.1435) or (g.209093.CDS.1038 or g.209093.CDS.1435 or g.209093.CDS.4187 or g.209093.CDS.4070 or g.209093.CDS.4904)

Genes: g.209093.CDS.398, g.209093.CDS.1955, g.209093.CDS.861, g.209093.CDS.239, g.209093.CDS.3493, g.209093.CDS.930, g.209093.CDS.5868, g.209093.CDS.177, g.209093.CDS.2655, g.209093.CDS.3620, g.209093.CDS.2954, g.209093.CDS.5253, g.209093.CDS.5490, g.209093.CDS.4187, g.209093.CDS.1038, g.209093.CDS.1435, g.209093.CDS.4904, g.209093.CDS.4070